arginine degradation X (arginine monooxygenase pathway) in an organism or community that the file does not name
Subsystem of ViNE_precursor (diCenzo-GC/ViNE_Reconstruction), a genome-scale metabolic model of an organism or community that the file does not name. It holds 21 reactions and 42 genes.

reaction | equation | compartment | EC | gene rule | PMID
arginine 2-monooxygenase | Leave_OXYGEN-MOLECULE + Leave_ARG → Leave_CARBON-DIOXIDE + Leave_WATER + Leave_4-GUANIDO-BUTYRAMIDE | C | - | Leave_MtrunA17Chr2g0280231 or Leave_MtrunA17Chr4R0213330 or Leave_MtrunA17Chr4g0033871 or Leave_MtrunA17Chr4g0036011 or Leave_MtrunA17Chr4g0033911 or Leave_MtrunA17Chr4g0033891 | -
GUANIDINOBUTANAMIDE-NH3-RXN | Leave_WATER + Leave_4-GUANIDO-BUTYRAMIDE → Leave_PROTON + Leave_AMMONIA + Leave_CPD-592 | C | - | - | -
guanidinobutyrase | Leave_WATER + Leave_CPD-592 → Leave_UREA + Leave_4-AMINO-BUTYRATE | C | - | - | -
arginine 2-monooxygenase | Root_ARG + Root_OXYGEN-MOLECULE → Root_WATER + Root_CARBON-DIOXIDE + Root_4-GUANIDO-BUTYRAMIDE | C | - | Root_MtrunA17Chr2g0280231 or Root_MtrunA17Chr4R0213330 or Root_MtrunA17Chr4g0033871 or Root_MtrunA17Chr4g0036011 or Root_MtrunA17Chr4g0033911 or Root_MtrunA17Chr4g0033891 | -
GUANIDINOBUTANAMIDE-NH3-RXN | Root_WATER + Root_4-GUANIDO-BUTYRAMIDE → Root_AMMONIA + Root_PROTON + Root_CPD-592 | C | - | - | -
guanidinobutyrase | Root_WATER + Root_CPD-592 → Root_UREA + Root_4-AMINO-BUTYRATE | C | - | - | -
arginine 2-monooxygenase | NoduleI_OXYGEN-MOLECULE + NoduleI_ARG → NoduleI_WATER + NoduleI_CARBON-DIOXIDE + NoduleI_4-GUANIDO-BUTYRAMIDE | C | - | NoduleI_MtrunA17Chr2g0280231 or NoduleI_MtrunA17Chr4R0213330 or NoduleI_MtrunA17Chr4g0033871 or NoduleI_MtrunA17Chr4g0036011 or NoduleI_MtrunA17Chr4g0033911 or NoduleI_MtrunA17Chr4g0033891 | -
GUANIDINOBUTANAMIDE-NH3-RXN | NoduleI_WATER + NoduleI_4-GUANIDO-BUTYRAMIDE → NoduleI_PROTON + NoduleI_AMMONIA + NoduleI_CPD-592 | C | - | - | -
guanidinobutyrase | NoduleI_WATER + NoduleI_CPD-592 → NoduleI_UREA + NoduleI_4-AMINO-BUTYRATE | C | - | - | -
arginine 2-monooxygenase | NoduleIId_OXYGEN-MOLECULE + NoduleIId_ARG → NoduleIId_WATER + NoduleIId_CARBON-DIOXIDE + NoduleIId_4-GUANIDO-BUTYRAMIDE | C | - | NoduleIId_MtrunA17Chr2g0280231 or NoduleIId_MtrunA17Chr4R0213330 or NoduleIId_MtrunA17Chr4g0033871 or NoduleIId_MtrunA17Chr4g0036011 or NoduleIId_MtrunA17Chr4g0033911 or NoduleIId_MtrunA17Chr4g0033891 | -
GUANIDINOBUTANAMIDE-NH3-RXN | NoduleIId_WATER + NoduleIId_4-GUANIDO-BUTYRAMIDE → NoduleIId_PROTON + NoduleIId_AMMONIA + NoduleIId_CPD-592 | C | - | - | -
guanidinobutyrase | NoduleIId_WATER + NoduleIId_CPD-592 → NoduleIId_UREA + NoduleIId_4-AMINO-BUTYRATE | C | - | - | -
arginine 2-monooxygenase | NoduleIIp_OXYGEN-MOLECULE + NoduleIIp_ARG → NoduleIIp_WATER + NoduleIIp_CARBON-DIOXIDE + NoduleIIp_4-GUANIDO-BUTYRAMIDE | C | - | NoduleIIp_MtrunA17Chr2g0280231 or NoduleIIp_MtrunA17Chr4R0213330 or NoduleIIp_MtrunA17Chr4g0033871 or NoduleIIp_MtrunA17Chr4g0036011 or NoduleIIp_MtrunA17Chr4g0033911 or NoduleIIp_MtrunA17Chr4g0033891 | -
GUANIDINOBUTANAMIDE-NH3-RXN | NoduleIIp_WATER + NoduleIIp_4-GUANIDO-BUTYRAMIDE → NoduleIIp_PROTON + NoduleIIp_AMMONIA + NoduleIIp_CPD-592 | C | - | - | -
guanidinobutyrase | NoduleIIp_WATER + NoduleIIp_CPD-592 → NoduleIIp_UREA + NoduleIIp_4-AMINO-BUTYRATE | C | - | - | -
arginine 2-monooxygenase | NoduleIZ_OXYGEN-MOLECULE + NoduleIZ_ARG → NoduleIZ_WATER + NoduleIZ_CARBON-DIOXIDE + NoduleIZ_4-GUANIDO-BUTYRAMIDE | C | - | NoduleIZ_MtrunA17Chr2g0280231 or NoduleIZ_MtrunA17Chr4R0213330 or NoduleIZ_MtrunA17Chr4g0033871 or NoduleIZ_MtrunA17Chr4g0036011 or NoduleIZ_MtrunA17Chr4g0033911 or NoduleIZ_MtrunA17Chr4g0033891 | -
GUANIDINOBUTANAMIDE-NH3-RXN | NoduleIZ_WATER + NoduleIZ_4-GUANIDO-BUTYRAMIDE → NoduleIZ_PROTON + NoduleIZ_AMMONIA + NoduleIZ_CPD-592 | C | - | - | -
guanidinobutyrase | NoduleIZ_WATER + NoduleIZ_CPD-592 → NoduleIZ_UREA + NoduleIZ_4-AMINO-BUTYRATE | C | - | - | -
arginine 2-monooxygenase | NoduleIII_OXYGEN-MOLECULE + NoduleIII_ARG → NoduleIII_WATER + NoduleIII_CARBON-DIOXIDE + NoduleIII_4-GUANIDO-BUTYRAMIDE | C | - | NoduleIII_MtrunA17Chr2g0280231 or NoduleIII_MtrunA17Chr4R0213330 or NoduleIII_MtrunA17Chr4g0033871 or NoduleIII_MtrunA17Chr4g0036011 or NoduleIII_MtrunA17Chr4g0033911 or NoduleIII_MtrunA17Chr4g0033891 | -
GUANIDINOBUTANAMIDE-NH3-RXN | NoduleIII_WATER + NoduleIII_4-GUANIDO-BUTYRAMIDE → NoduleIII_PROTON + NoduleIII_AMMONIA + NoduleIII_CPD-592 | C | - | - | -
guanidinobutyrase | NoduleIII_WATER + NoduleIII_CPD-592 → NoduleIII_UREA + NoduleIII_4-AMINO-BUTYRATE | C | - | - | -

Genes: Leave_MtrunA17Chr2g0280231, Leave_MtrunA17Chr4R0213330, Leave_MtrunA17Chr4g0033871, Leave_MtrunA17Chr4g0036011, Leave_MtrunA17Chr4g0033911, Leave_MtrunA17Chr4g0033891, Root_MtrunA17Chr2g0280231, Root_MtrunA17Chr4R0213330, Root_MtrunA17Chr4g0033871, Root_MtrunA17Chr4g0036011, Root_MtrunA17Chr4g0033911, Root_MtrunA17Chr4g0033891, NoduleI_MtrunA17Chr2g0280231, NoduleI_MtrunA17Chr4R0213330, NoduleI_MtrunA17Chr4g0033871, NoduleI_MtrunA17Chr4g0036011, NoduleI_MtrunA17Chr4g0033911, NoduleI_MtrunA17Chr4g0033891, NoduleIId_MtrunA17Chr2g0280231, NoduleIId_MtrunA17Chr4R0213330, NoduleIId_MtrunA17Chr4g0033871, NoduleIId_MtrunA17Chr4g0036011, NoduleIId_MtrunA17Chr4g0033911, NoduleIId_MtrunA17Chr4g0033891, NoduleIIp_MtrunA17Chr2g0280231, NoduleIIp_MtrunA17Chr4R0213330, NoduleIIp_MtrunA17Chr4g0033871, NoduleIIp_MtrunA17Chr4g0036011, NoduleIIp_MtrunA17Chr4g0033911, NoduleIIp_MtrunA17Chr4g0033891, NoduleIZ_MtrunA17Chr2g0280231, NoduleIZ_MtrunA17Chr4R0213330, NoduleIZ_MtrunA17Chr4g0033871, NoduleIZ_MtrunA17Chr4g0036011, NoduleIZ_MtrunA17Chr4g0033911, NoduleIZ_MtrunA17Chr4g0033891, NoduleIII_MtrunA17Chr2g0280231, NoduleIII_MtrunA17Chr4R0213330, NoduleIII_MtrunA17Chr4g0033871, NoduleIII_MtrunA17Chr4g0036011, NoduleIII_MtrunA17Chr4g0033911, NoduleIII_MtrunA17Chr4g0033891